Cardiolipin Biosynthesis CL(22:5(4Z,7Z,10Z,13Z,16Z)/18:1(9Z)/22:5(7Z,10Z,13Z,16Z,19Z)/18:2(9Z,12Z)) (SMP0029924, PW030801)

Organism: Homo sapiens
Category: Metabolic

Summary
Cardiolipin (CL) is an important component of the inner mitochondrial membrane where it constitutes about 20% of the total lipid composition. It is essential for the optimal function of numerous enzymes that are involved in mitochondrial energy metabolism. (Wikipedia) Cardiolipin biosynthesis occurs mainly in the mitochondria, but there also exists an alternative synthesis route for CDP-diacylglycerol that takes place in the endoplasmic reticulum. This second route may supplement this pathway. All membrane-localized enzymes are coloured dark green in the image. First, dihydroxyacetone phosphate (or glycerone phosphate) from glycolysis is used by the cytosolic enzyme glycerol-3-phosphate dehydrogenase [NAD(+)] to synthesize sn-glycerol 3-phosphate. Second, the mitochondrial outer membrane enzyme glycerol-3-phosphate acyltransferase esterifies an acyl-group to the sn-1 position of sn-glycerol 3-phosphate to form 1-acyl-sn-glycerol 3-phosphate (lysophosphatidic acid or LPA). Third, the enzyme 1-acyl-sn-glycerol-3-phosphate acyltransferase converts LPA into phosphatidic acid (PA or 1,2-diacyl-sn-glycerol 3-phosphate) by esterifying an acyl-group to the sn-2 position of the glycerol backbone. PA is then transferred to the inner mitochondrial membrane to continue cardiolipin synthesis. Fourth, magnesium-dependent phosphatidate cytidylyltransferase catalyzes the conversion of PA into CDP-diacylglycerol. Fifth, CDP-diacylglycerol--glycerol-3-phosphate 3-phosphatidyltransferase synthesizes phosphatidylglycerophosphate (PGP). Sixth, phosphatidylglycerophosphatase and protein-tyrosine phosphatase dephosphorylates PGP to form phosphatidylglycerol (PG). Last, cardiolipin synthase catalyzes the synthesis of cardiolipin by transferring a phosphatidyl group from a second CDP-diacylglycerol to PG. It requires a divalent metal cation cofactor.

Proteins
Phosphatidate cytidylyltransferase 2 (CDS2, O95674); Cardiolipin synthase (CRLS1, Q9UJA2); CDP-diacylglycerol--glycerol-3-phosphate 3-phosphatidyltransferase, mitochondrial (PGS1, Q32NB8); Glycerol-3-phosphate acyltransferase 1, mitochondrial (GPAM, Q9HCL2); Glycerol-3-phosphate dehydrogenase [NAD(+)], cytoplasmic (GPD1, P21695); Phosphatidylglycerophosphatase and protein-tyrosine phosphatase 1 (PTPMT1, Q8WUK0); 1-acyl-sn-glycerol-3-phosphate acyltransferase epsilon (AGPAT5, Q9NUQ2)

Metabolites
CDP-DG(22:5(4Z,7Z,10Z,13Z,16Z)/18:1(9Z)); CDP-DG(22:5(7Z,10Z,13Z,16Z,19Z)/18:2(9Z,12Z)); CL(22:5(4Z,7Z,10Z,13Z,16Z)/18:1(9Z)/22:5(7Z,10Z,13Z,16Z,19Z)/18:2(9Z,12Z)); Coenzyme A; Cytidine monophosphate; Cytidine triphosphate; Dihydroxyacetone phosphate; Glycerol 3-phosphate; Hydrogen Ion; LPA(22:5(4Z,7Z,10Z,13Z,16Z)/0:0); NAD; NADH; Oleoyl-CoA; Osbondoyl-CoA; PA(22:5(4Z,7Z,10Z,13Z,16Z)/18:1(9Z)); PG(22:5(4Z,7Z,10Z,13Z,16Z)/18:1(9Z)); PGP(22:5(4Z,7Z,10Z,13Z,16Z)/18:1(9Z)); Phosphate; Pyrophosphate; Water

Steps
1. NADH + Dihydroxyacetone phosphate + Hydrogen Ion => NAD + Glycerol 3-phosphate; catalysed by Glycerol-3-phosphate dehydrogenase [NAD(+)], cytoplasmic (GPD1)
2. Osbondoyl-CoA + Glycerol 3-phosphate => Coenzyme A + LPA(22:5(4Z,7Z,10Z,13Z,16Z)/0:0); catalysed by Glycerol-3-phosphate acyltransferase 1, mitochondrial (GPAM)
3. Oleoyl-CoA + LPA(22:5(4Z,7Z,10Z,13Z,16Z)/0:0) => Coenzyme A + PA(22:5(4Z,7Z,10Z,13Z,16Z)/18:1(9Z)); catalysed by 1-acyl-sn-glycerol-3-phosphate acyltransferase epsilon (AGPAT5)
4. PA(22:5(4Z,7Z,10Z,13Z,16Z)/18:1(9Z)) + Cytidine triphosphate => CDP-DG(22:5(4Z,7Z,10Z,13Z,16Z)/18:1(9Z)) + Pyrophosphate; catalysed by Phosphatidate cytidylyltransferase 2 (CDS2); EC 2.7.7.41
5. CDP-DG(22:5(4Z,7Z,10Z,13Z,16Z)/18:1(9Z)) + Glycerol 3-phosphate => Cytidine monophosphate + PGP(22:5(4Z,7Z,10Z,13Z,16Z)/18:1(9Z)); catalysed by CDP-diacylglycerol--glycerol-3-phosphate 3-phosphatidyltransferase, mitochondrial (PGS1); EC 2.7.8.5
6. Water + PGP(22:5(4Z,7Z,10Z,13Z,16Z)/18:1(9Z)) => PG(22:5(4Z,7Z,10Z,13Z,16Z)/18:1(9Z)) + Phosphate; catalysed by Phosphatidylglycerophosphatase and protein-tyrosine phosphatase 1 (PTPMT1)
7. CDP-DG(22:5(7Z,10Z,13Z,16Z,19Z)/18:2(9Z,12Z)) + PG(22:5(4Z,7Z,10Z,13Z,16Z)/18:1(9Z)) => Cytidine monophosphate + CL(22:5(4Z,7Z,10Z,13Z,16Z)/18:1(9Z)/22:5(7Z,10Z,13Z,16Z,19Z)/18:2(9Z,12Z)); catalysed by Cardiolipin synthase (CRLS1)

Linked pathways
Glycolysis via Dihydroxyacetone phosphate

References
PMID 16678169, PMID 21173190, PMID 22409430, PMID 18238778, PMID 16460752, PMID 24549054, PMID 7772607, PMID 14702039, PMID 17974005